KBase model GCF_000313635.1: genome-scale metabolic model of Mesomycoplasma hyorhinis SK76

The model has 681 reactions, 668 metabolites and 206 genes. Metabolites by compartment: cytosol 607, extracellular space 61.
The model file names no subsystems; reactions are grouped by the subsystem or pathway that their identifiers have in BiGG, VMH, KEGG or MetaCyc, so a group may be only a fragment of its pathway.

Subsystems (reactions, genes):
- Reactions with no subsystem: 155, 110
- Exchange and demand reactions: 62, 0
- Glycerophospholipid metabolism: 37, 7
- Transport: 34, 9
- Purine metabolism: 32, 9
- Pyrimidine metabolism: 31, 20
- Transport, Inner Membrane: 21, 11
- Porphyrin and chlorophyll metabolism: 16, 1
- Lipopolysaccharide biosynthesis: 16, 0
- Glycolysis / Gluconeogenesis: 12, 13
- Pantothenate and CoA biosynthesis: 12, 1
- Ubiquinone and other terpenoid-quinone biosynthesis: 12, 0
- Nicotinate and nicotinamide metabolism: 11, 5
- Lipopolysaccharide Biosynthesis / Recycling: 10, 0
- Riboflavin metabolism: 9, 0
- Terpenoid backbone biosynthesis: 9, 0
- Alanine, aspartate and glutamate metabolism: 7, 1
- Pentose phosphate pathway: 7, 6
- Valine, leucine and isoleucine degradation: 7, 0
- Amino sugar and nucleotide sugar metabolism: 6, 4
- Glycine, serine and threonine metabolism: 6, 1
- Cysteine and methionine metabolism: 5, 3
- Lysine biosynthesis: 5, 0
- Cofactor and Prosthetic Group Biosynthesis: 5, 0
- Pentose and glucuronate interconversions: 4, 1
- Inorganic Ion Transport and Metabolism: 4, 1
- Starch and sucrose metabolism: 4, 3
- Oxidative Phosphorylation: 4, 3
- Propanoate metabolism: 4, 2
- Pyruvate metabolism: 4, 2
- One carbon pool by folate: 4, 2
- Fatty acid biosynthesis: 4, 0
- Histidine metabolism: 4, 0
- Nitrogen metabolism: 4, 0
- Folate biosynthesis: 4, 0
- Phenylalanine, tyrosine and tryptophan biosynthesis: 4, 0
- Streptomycin biosynthesis: 4, 0
- Vitamin B6 metabolism: 3, 1
- Arginine and proline metabolism: 3, 0
- Valine, leucine and isoleucine biosynthesis: 3, 0
- Citrate cycle (TCA cycle): 3, 0
- Thiamine metabolism: 3, 0
- Peptidoglycan biosynthesis: 3, 0
- Tryptophan metabolism: 3, 0
- Fatty Acid Degradation: 3, 0
- Synthesis and degradation of ketone bodies: 3, 0
- D-Arginine and D-ornithine metabolism: 3, 0
- Methane metabolism: 2, 2
- Taurine and hypotaurine metabolism: 2, 2
- Fructose and mannose metabolism: 2, 2
- Carbon fixation in photosynthetic organisms: 2, 2
- Alternate Carbon Metabolism: 2, 1
- Glutathione metabolism: 2, 3
- Transport, extracellular: 2, 1
- D-Glutamine and D-glutamate metabolism: 2, 0
- Benzoate degradation: 2, 0
- Caffeine metabolism: 2, 0
- Ascorbate and aldarate metabolism: 2, 0
- Lipid A-core biosynthesis (E. coli K-12): 2, 0
- Phenylalanine metabolism: 2, 0
- Phenylpropanoid biosynthesis: 2, 0
- superpathway of chorismate metabolism: 2, 0
- beta-Alanine metabolism: 2, 0
- Valine, leucine, and isoleucine metabolism: 2, 0
- (aminomethyl)phosphonate degradation: 1, 1
- Transport, Vacuolar: 1, 0
- superpathway of phospholipid biosynthesis I (bacteria): 1, 2
- Galactose metabolism: 1, 2
- Lipoic acid metabolism: 1, 2
- Lysine degradation: 1, 0
- Oxidoreduction of electron transfer metabolites: 1, 1
- ATP biosynthesis: 1, 4
- Channel-type facilitator: 1, 2
- Nucleotide Metabolism: 1, 1
- sedoheptulose bisphosphate bypass: 1, 1
- Tyrosine metabolism: 1, 0
- trehalose biosynthesis I: 1, 0
- superpathway of purine nucleotides de novo biosynthesis II: 1, 0
- superpathway of purines degradation in plants: 1, 0
- Chloroalkane and chloroalkene degradation: 1, 0
- hydrogen oxidation II (aerobic, NAD): 1, 0
- Fatty acid synthesis: 1, 0
- Alanine and Aspartate Metabolism: 1, 0
- D-arabinose degradation II: 1, 0
- Threonine and Lysine Metabolism: 1, 0
- Cell Envelope Biosynthesis: 1, 0
- Nucleotide Salvage Pathway: 1, 0
- D-Alanine metabolism: 1, 0
- L-proline biosynthesis II (from arginine): 1, 0
- L-malate degradation I: 1, 0
- L-lysine biosynthesis I: 1, 0
- Teichoic acid biosynthesis: 1, 0
- Sulfur metabolism: 1, 0
- Fatty Acid Metabolism: 1, 0
- Glyoxylate and dicarboxylate metabolism: 1, 0
- Pyridoxine Metabolism: 1, 0
- Aminobenzoate degradation: 1, 0
- superpathway of branched chain amino acid biosynthesis: 1, 0
- L-isoleucine degradation I: 1, 0
- Nucleotides and nucleic acids: 1, 0
- Cell wall biosynthesis: 1, 0
- UTP and CTP dephosphorylation II: 1, 0

Biomass reaction GramNegativeBiomass auto biomass: 35.5403 H2O + 40.1102 ATP + 0.00309647 NAD + 0.00309647 NADP + 0.00309647 CoA + 0.00309647 FAD + 0.00309647 Pyridoxal phosphate + 0.00309647 S-Adenosyl-L-methionine + 0.219088 L-Glutamate + 0.00309647 Heme + 0.00309647 Mn2+ + 0.50987 Glycine + 0.00309647 Zn2+ + 0.427934 L-Alanine + 0.135407 GTP + 0.285438 L-Lysine + 0.200831 L-Aspartate + 0.00309647 GSH + 0.00309647 Sulfate + 0.246697 L-Arginine + 0.0841036 CTP + 0.219088 L-Glutamine + 0.179456 L-Serine + 0.00309647 TPP + 0.00309647 Cu2+ + 0.127801 L-Methionine + 0.0908319 UTP + 0.00309647 Ca2+ + 0.0472019 L-Tryptophan + 0.154519 L-Phenylalanine + 0.120677 L-Tyrosine + 0.0761465 L-Cysteine + 0.00309647 Tetrahydrofolate + 0.00309647 Cl- + 0.375389 L-Leucine + 0.0237486 dATP + 0.00309647 Putrescine + 0.0792636 L-Histidine + 0.184355 L-Proline + 0.200831 L-Asparagine + 0.00309647 Co2+ + 0.352233 L-Valine + 0.211073 L-Threonine + 0.00309647 Calomide + 0.00309647 10-Formyltetrahydrofolate + 0.00309647 K+ + 0.00309647 Riboflavin + 0.00830078 dGTP + 0.00309647 Mg + 0.00309647 Spermidine + 0.241799 L-Isoleucine + 0.00309647 5-Methyltetrahydrofolate + 0.00830078 dCTP + 0.0237486 TTP + 0.00309647 Siroheme + 0.0250106 Bactoprenyl diphosphate + 0.00309647 Fe2+ + 0.00309647 fe3 + 0.00309647 ACP + 0.00309647 2-Demethylmenaquinone 8 + 0.0250106 core oligosaccharide lipid A + 0.00309647 Menaquinone 8 + 0.010648 phosphatidylethanolamine dioctadecanoyl + 0.010648 Phosphatidylglycerol dioctadecanoyl + 0.00309647 Ubiquinone-8 + 0.0250106 Peptidoglycan polymer (n subunits) + 0.010648 Diisoheptadecanoylphosphatidylethanolamine + 0.010648 Dianteisoheptadecanoylphosphatidylethanolamine + 0.010648 Diisoheptadecanoylphosphatidylglycerol + 0.010648 Dianteisoheptadecanoylphosphatidylglycerol + 0.010648 Stearoylcardiolipin (B. subtilis) + 0.010648 Isoheptadecanoylcardiolipin (B. subtilis) + 0.010648 Anteisoheptadecanoylcardiolipin (B. subtilis) + Protein biosynthesis + DNA replication + RNA transcription => 40 ADP + 39.9969 Phosphate + 0.484617 PPi + 40 H+ + 0.00309647 Dimethylbenzimidazole + 0.00309647 Cobinamide + Biomass + 0.00309647 apo-ACP + 0.0250106 Peptidoglycan polymer (n-1 subunits)